# Metabolic pathways - Hymenobacter volaticus (part 4 of 6)
KEGG pathway hvl01100
Organism: Hymenobacter volaticus (Prokaryotes > Bacteria > Bacteroidota > Hymenobacter)
Derived from the reference map by orthology, which does not show that the pathway is active here.

## GDP-Man biosynthesis, Fru-6P => GDP-Man (module M01000, partly present)
Step 2: D-Mannose 6-phosphate <=> D-Mannose 1-phosphate. Reaction R01818. No gene is listed for this step.
Step 3: D-Mannose 1-phosphate <=> GDP-mannose. GTP + D-Mannose 1-phosphate <=> Diphosphate + GDP-mannose (R00885, EC 2.7.7.13). Catalysed by mannose-1-phosphate guanylyltransferase: MUN86_18385.

## GDP-D-Rha biosynthesis, GDP-Man => GDP-D-Rha (module M01018, partly present)
Step 1: GDP-mannose <=> GDP-4-dehydro-6-deoxy-D-mannose. Reaction R00888. No gene is listed for this step.
Step 2: GDP-4-dehydro-6-deoxy-D-mannose <=> GDP-6-deoxy-D-mannose. GDP-6-deoxy-D-mannose + NAD+ <=> GDP-4-dehydro-6-deoxy-D-mannose + NADH + H+ (R03397, EC 1.1.1.281). Catalysed by GDP-4-dehydro-6-deoxy-D-mannose reductase: MUN86_04770. Alternatively: GDP-6-deoxy-D-mannose + NADP+ <=> GDP-4-dehydro-6-deoxy-D-mannose + NADPH + H+ (R03399, EC 1.1.1.281). Catalysed by GDP-4-dehydro-6-deoxy-D-mannose reductase: MUN86_04770.

## Further reactions
- Acetoacetyl-[acp] <=> (3R)-3-Hydroxybutanoyl-[acyl-carrier protein]. (3R)-3-Hydroxybutanoyl-[acyl-carrier protein] + NADP+ <=> Acetoacetyl-[acp] + NADPH + H+ (R04533, EC 1.1.1.100). Catalysed by 3-oxoacyl-[acyl-carrier protein] reductase: fabG (MUN86_05960), MUN86_16345, MUN86_21375, MUN86_24715, MUN86_26980, MUN86_27825.
- (3R)-3-Hydroxybutanoyl-[acyl-carrier protein] <=> But-2-enoyl-[acyl-carrier protein]. (3R)-3-Hydroxybutanoyl-[acyl-carrier protein] <=> But-2-enoyl-[acyl-carrier protein] + H2O (R04428, EC 4.2.1.59). Catalysed by UDP-3-O-[3-hydroxymyristoyl] N-acetylglucosamine deacetylase / 3-hydroxyacyl-[acyl-carrier-protein] dehydratase: MUN86_08060.
- Butyryl-[acp] + Malonyl-[acyl-carrier protein] <=> 3-Oxohexanoyl-[acp]. Butyryl-[acp] + Malonyl-[acyl-carrier protein] <=> 3-Oxohexanoyl-[acp] + CO2 + Acyl-carrier protein (R04952, EC 2.3.1.179). Catalysed by 3-oxoacyl-[acyl-carrier-protein] synthase II: fabF.
- 3-Oxohexanoyl-[acp] <=> (3R)-3-Hydroxyhexanoyl-[acyl-carrier protein]. (3R)-3-Hydroxyhexanoyl-[acyl-carrier protein] + NADP+ <=> 3-Oxohexanoyl-[acp] + NADPH + H+ (R04953, EC 1.1.1.100). Catalysed by 3-oxoacyl-[acyl-carrier protein] reductase: fabG, MUN86_16345, MUN86_21375, MUN86_24715, MUN86_26980, MUN86_27825.
- (3R)-3-Hydroxyhexanoyl-[acyl-carrier protein] <=> trans-Hex-2-enoyl-[acp]. (3R)-3-Hydroxyhexanoyl-[acyl-carrier protein] <=> trans-Hex-2-enoyl-[acp] + H2O (R04954, EC 4.2.1.59). Catalysed by UDP-3-O-[3-hydroxymyristoyl] N-acetylglucosamine deacetylase / 3-hydroxyacyl-[acyl-carrier-protein] dehydratase: MUN86_08060.
- Hexanoyl-[acp] + Malonyl-[acyl-carrier protein] <=> 3-Oxooctanoyl-[acp]. Hexanoyl-[acp] + Malonyl-[acyl-carrier protein] <=> 3-Oxooctanoyl-[acp] + CO2 + Acyl-carrier protein (R04957, EC 2.3.1.179). Catalysed by 3-oxoacyl-[acyl-carrier-protein] synthase II: fabF.
- 3-Oxooctanoyl-[acp] <=> (3R)-3-Hydroxyoctanoyl-[acyl-carrier protein]. (3R)-3-Hydroxyoctanoyl-[acyl-carrier protein] + NADP+ <=> 3-Oxooctanoyl-[acp] + NADPH + H+ (R04536, EC 1.1.1.100). Catalysed by 3-oxoacyl-[acyl-carrier protein] reductase: fabG, MUN86_16345, MUN86_21375, MUN86_24715, MUN86_26980, MUN86_27825.
- (3R)-3-Hydroxyoctanoyl-[acyl-carrier protein] <=> trans-Oct-2-enoyl-[acp]. (3R)-3-Hydroxyoctanoyl-[acyl-carrier protein] <=> trans-Oct-2-enoyl-[acp] + H2O (R04537, EC 4.2.1.59). Catalysed by UDP-3-O-[3-hydroxymyristoyl] N-acetylglucosamine deacetylase / 3-hydroxyacyl-[acyl-carrier-protein] dehydratase: MUN86_08060.
- Octanoyl-[acp] + Malonyl-[acyl-carrier protein] <=> 3-Oxodecanoyl-[acp]. Octanoyl-[acp] + Malonyl-[acyl-carrier protein] <=> 3-Oxodecanoyl-[acp] + CO2 + Acyl-carrier protein (R04960, EC 2.3.1.179). Catalysed by 3-oxoacyl-[acyl-carrier-protein] synthase II: fabF.
- 3-Oxodecanoyl-[acp] <=> (3R)-3-Hydroxydecanoyl-[acyl-carrier protein]. (3R)-3-Hydroxydecanoyl-[acyl-carrier protein] + NADP+ <=> 3-Oxodecanoyl-[acp] + NADPH (R04534, EC 1.1.1.100). Catalysed by 3-oxoacyl-[acyl-carrier protein] reductase: fabG, MUN86_16345, MUN86_21375, MUN86_24715, MUN86_26980, MUN86_27825.
- (3R)-3-Hydroxydecanoyl-[acyl-carrier protein] <=> trans-Dec-2-enoyl-[acp]. (3R)-3-Hydroxydecanoyl-[acyl-carrier protein] <=> trans-Dec-2-enoyl-[acp] + H2O (R04535, EC 4.2.1.59). Catalysed by UDP-3-O-[3-hydroxymyristoyl] N-acetylglucosamine deacetylase / 3-hydroxyacyl-[acyl-carrier-protein] dehydratase: MUN86_08060.
- Decanoyl-[acp] + Malonyl-[acyl-carrier protein] <=> 3-Oxododecanoyl-[acp]. Decanoyl-[acp] + Malonyl-[acyl-carrier protein] <=> 3-Oxododecanoyl-[acp] + CO2 + Acyl-carrier protein (R04963, EC 2.3.1.179). Catalysed by 3-oxoacyl-[acyl-carrier-protein] synthase II: fabF.
- 3-Oxododecanoyl-[acp] <=> (3R)-3-Hydroxydodecanoyl-[acyl-carrier protein]. (3R)-3-Hydroxydodecanoyl-[acyl-carrier protein] + NADP+ <=> 3-Oxododecanoyl-[acp] + NADPH + H+ (R04964, EC 1.1.1.100). Catalysed by 3-oxoacyl-[acyl-carrier protein] reductase: fabG, MUN86_16345, MUN86_21375, MUN86_24715, MUN86_26980, MUN86_27825.
- (3R)-3-Hydroxydodecanoyl-[acyl-carrier protein] <=> trans-Dodec-2-enoyl-[acp]. (3R)-3-Hydroxydodecanoyl-[acyl-carrier protein] <=> trans-Dodec-2-enoyl-[acp] + H2O (R04965, EC 4.2.1.59). Catalysed by UDP-3-O-[3-hydroxymyristoyl] N-acetylglucosamine deacetylase / 3-hydroxyacyl-[acyl-carrier-protein] dehydratase: MUN86_08060.
- Dodecanoyl-[acyl-carrier protein] + Malonyl-[acyl-carrier protein] <=> 3-Oxotetradecanoyl-[acp]. Dodecanoyl-[acyl-carrier protein] + Malonyl-[acyl-carrier protein] <=> 3-Oxotetradecanoyl-[acp] + CO2 + Acyl-carrier protein (R04726, EC 2.3.1.179). Catalysed by 3-oxoacyl-[acyl-carrier-protein] synthase II: fabF.
- 3-Oxotetradecanoyl-[acp] <=> (3R)-3-Hydroxytetradecanoyl-[acyl-carrier protein]. (3R)-3-Hydroxytetradecanoyl-[acyl-carrier protein] + NADP+ <=> 3-Oxotetradecanoyl-[acp] + NADPH + H+ (R04566, EC 1.1.1.100). Catalysed by 3-oxoacyl-[acyl-carrier protein] reductase: fabG, MUN86_16345, MUN86_21375, MUN86_24715, MUN86_26980, MUN86_27825.
- (3R)-3-Hydroxytetradecanoyl-[acyl-carrier protein] <=> trans-Tetradec-2-enoyl-[acp]. (3R)-3-Hydroxytetradecanoyl-[acyl-carrier protein] <=> trans-Tetradec-2-enoyl-[acp] + H2O (R04568, EC 4.2.1.59). Catalysed by UDP-3-O-[3-hydroxymyristoyl] N-acetylglucosamine deacetylase / 3-hydroxyacyl-[acyl-carrier-protein] dehydratase: MUN86_08060.
- Tetradecanoyl-[acp] + Malonyl-[acyl-carrier protein] <=> 3-Oxohexadecanoyl-[acp]. Tetradecanoyl-[acp] + Malonyl-[acyl-carrier protein] <=> 3-Oxohexadecanoyl-[acp] + CO2 + Acyl-carrier protein (R04968, EC 2.3.1.179). Catalysed by 3-oxoacyl-[acyl-carrier-protein] synthase II: fabF.
- 3-Oxohexadecanoyl-[acp] <=> (3R)-3-Hydroxypalmitoyl-[acyl-carrier protein]. (3R)-3-Hydroxypalmitoyl-[acyl-carrier protein] + NADP+ <=> 3-Oxohexadecanoyl-[acp] + NADPH + H+ (R04543, EC 1.1.1.100). Catalysed by 3-oxoacyl-[acyl-carrier protein] reductase: fabG, MUN86_16345, MUN86_21375, MUN86_24715, MUN86_26980, MUN86_27825.
- (3R)-3-Hydroxypalmitoyl-[acyl-carrier protein] <=> trans-Hexadec-2-enoyl-[acp]. (3R)-3-Hydroxypalmitoyl-[acyl-carrier protein] <=> trans-Hexadec-2-enoyl-[acp] + H2O (R04544, EC 4.2.1.59). Catalysed by UDP-3-O-[3-hydroxymyristoyl] N-acetylglucosamine deacetylase / 3-hydroxyacyl-[acyl-carrier-protein] dehydratase: MUN86_08060.
- 3-Oxopalmitoyl-CoA <=> Tetradecanoyl-CoA + Acetyl-CoA. Tetradecanoyl-CoA + Acetyl-CoA <=> CoA + 3-Oxopalmitoyl-CoA (R03991, EC 2.3.1.16). Catalysed by acetyl-CoA acyltransferase: MUN86_02160.
- 3-Oxotetradecanoyl-CoA <=> Lauroyl-CoA + Acetyl-CoA. Lauroyl-CoA + Acetyl-CoA <=> CoA + 3-Oxotetradecanoyl-CoA (R03858, EC 2.3.1.16). Catalysed by acetyl-CoA acyltransferase: MUN86_02160.
- 3-Oxododecanoyl-CoA <=> Decanoyl-CoA + Acetyl-CoA. Decanoyl-CoA + Acetyl-CoA <=> CoA + 3-Oxododecanoyl-CoA (R04742, EC 2.3.1.16). Catalysed by acetyl-CoA acyltransferase: MUN86_02160.
- 3-Oxodecanoyl-CoA <=> Octanoyl-CoA + Acetyl-CoA. Octanoyl-CoA + Acetyl-CoA <=> CoA + 3-Oxodecanoyl-CoA (R03778, EC 2.3.1.16). Catalysed by acetyl-CoA acyltransferase: MUN86_02160.
- 3-Oxooctanoyl-CoA <=> Hexanoyl-CoA + Acetyl-CoA. Hexanoyl-CoA + Acetyl-CoA <=> CoA + 3-Oxooctanoyl-CoA (R04747, EC 2.3.1.16). Catalysed by acetyl-CoA acyltransferase: MUN86_02160.
- Hexanoyl-CoA <=> trans-Hex-2-enoyl-CoA. Hexanoyl-CoA + FAD <=> trans-Hex-2-enoyl-CoA + FADH2 (R04751, EC 1.3.8.1). Catalysed by butyryl-CoA dehydrogenase: MUN86_19915.
- 3-Oxohexanoyl-CoA <=> Butanoyl-CoA + Acetyl-CoA. Acetyl-CoA + Butanoyl-CoA <=> CoA + 3-Oxohexanoyl-CoA (R01177, EC 2.3.1.16, 2.3.1.9). Catalysed by acetyl-CoA C-acetyltransferase: MUN86_09325; acetyl-CoA acyltransferase: MUN86_02160.
- Butanoyl-CoA <=> Crotonoyl-CoA. Butanoyl-CoA + FAD <=> FADH2 + Crotonoyl-CoA (R01175, EC 1.3.8.1). Catalysed by butyryl-CoA dehydrogenase: MUN86_19915.
- Acetoacetyl-CoA <=> Acetyl-CoA. 2 Acetyl-CoA <=> CoA + Acetoacetyl-CoA (R00238, EC 2.3.1.16, 2.3.1.9). Catalysed by acetyl-CoA C-acetyltransferase: MUN86_09325; acetyl-CoA acyltransferase: MUN86_02160.
- 3-Oxopropanoate <=> 3-Hydroxypropanoate. 3-Hydroxypropanoate + NADP+ <=> 3-Oxopropanoate + NADPH + H+ (R09289, EC 1.1.1.-). Catalysed by 3-hydroxy acid dehydrogenase / malonic semialdehyde reductase: MUN86_09960.
- Propanoyl-CoA <=> (S)-Methylmalonyl-CoA. ATP + Propanoyl-CoA + HCO3- <=> ADP + Orthophosphate + (S)-Methylmalonyl-CoA (R01859, EC 6.4.1.3). Catalysed by propionyl-CoA carboxylase beta subunit: MUN86_05375.
- (R)-Methylmalonyl-CoA <=> Succinyl-CoA (R00833, EC 5.4.99.2). Catalysed by methylmalonyl-CoA mutase: MUN86_17435, scpA (MUN86_17440).
- 2-Hydroxymuconate <=> gamma-Oxalocrotonate (R03966, EC 5.3.2.6). Catalysed by 4-oxalocrotonate tautomerase: MUN86_26545.
- 2-Hydroxy-5-methyl-cis,cis-muconate <=> 2-Oxo-5-methyl-cis-muconate (R05389, EC 5.3.2.6). Catalysed by 4-oxalocrotonate tautomerase: MUN86_26545.
- 3-Oxo-OPC8-CoA <=> OPC6-CoA. OPC6-CoA + Acetyl-CoA <=> CoA + 3-Oxo-OPC8-CoA (R07891, EC 2.3.1.16). Catalysed by acetyl-CoA acyltransferase: MUN86_02160.
- 3-Oxo-OPC6-CoA <=> OPC4-CoA. OPC4-CoA + Acetyl-CoA <=> CoA + 3-Oxo-OPC6-CoA (R07895, EC 2.3.1.16). Catalysed by acetyl-CoA acyltransferase: MUN86_02160.
- 3-Oxo-OPC4-CoA <=> (+)-7-Isojasmonic acid CoA. (+)-7-Isojasmonic acid CoA + Acetyl-CoA <=> CoA + 3-Oxo-OPC4-CoA (R07899, EC 2.3.1.16). Catalysed by acetyl-CoA acyltransferase: MUN86_02160.
- Pyruvate <=> Oxaloacetate. ATP + Pyruvate + HCO3- <=> ADP + Orthophosphate + Oxaloacetate (R00344, EC 6.4.1.1). Catalysed by pyruvate carboxylase: MUN86_08300.
- 2-Oxoglutarate <=> L-Glutamate. L-Glutamate + NADP+ + H2O <=> 2-Oxoglutarate + Ammonia + NADPH + H+ (R00248, EC 1.4.1.13). Catalysed by glutamate synthase (NADPH) small chain: MUN86_09315.
- Uroporphyrinogen III <=> Precorrin 2. 2 S-Adenosyl-L-methionine + Uroporphyrinogen III <=> 2 S-Adenosyl-L-homocysteine + Precorrin 2 (R03194, EC 2.1.1.107). Catalysed by uroporphyrin-III C-methyltransferase: cobA (MUN86_08715), cobA (MUN86_23560).
- Cobyrinate <=> Cob(II)yrinate a,c diamide. Cobyrinate + 2 L-Glutamine + 2 ATP + 2 H2O <=> Cob(II)yrinate a,c diamide + 2 L-Glutamate + 2 ADP + 2 Orthophosphate (R05815, EC 6.3.5.11). Catalysed by cobyrinic acid a,c-diamide synthase: MUN86_24570.
- (S)-3-Hydroxy-3-methylglutaryl-CoA <=> (R)-Mevalonate. (R)-Mevalonate + CoA + 2 NADP+ <=> (S)-3-Hydroxy-3-methylglutaryl-CoA + 2 NADPH + 2 H+ (R02082, EC 1.1.1.34). Catalysed by hydroxymethylglutaryl-CoA reductase (NADPH): MUN86_00470.
- Glutaryl-CoA <=> Crotonoyl-CoA. Glutaryl-CoA + Electron-transferring flavoprotein <=> Crotonoyl-CoA + Reduced electron-transferring flavoprotein + CO2 (R02488, EC 1.3.8.6). Catalysed by glutaryl-CoA dehydrogenase: MUN86_18655.
- Hydrogenobyrinate <=> Hydrogenobyrinate a,c diamide. Hydrogenobyrinate + 2 L-Glutamine + 2 ATP + 2 H2O <=> Hydrogenobyrinate a,c diamide + 2 Orthophosphate + 2 L-Glutamate + 2 ADP (R05224, EC 6.3.5.9). Catalysed by cobyrinic acid a,c-diamide synthase: MUN86_24570.
- D-Glycerate <=> 2-Phospho-D-glycerate. D-Glycerate + ATP <=> 2-Phospho-D-glycerate + ADP (R08572, EC 2.7.1.165). Catalysed by glycerate 2-kinase: MUN86_19745.
- 2-Phosphoglycolate <=> Glycolate. 2-Phosphoglycolate + H2O <=> Glycolate + Orthophosphate (R01334, EC 3.1.3.18). Catalysed by phosphoglycolate phosphatase: MUN86_12790, MUN86_22170.
- Malonyl-[acp] methyl ester <=> 3-Ketoglutaryl-[acp] methyl ester. Malonyl-[acp] methyl ester + Malonyl-[acyl-carrier protein] <=> 3-Ketoglutaryl-[acp] methyl ester + CO2 + Acyl-carrier protein (R10115, EC 2.3.1.179). Catalysed by 3-oxoacyl-[acyl-carrier-protein] synthase II: fabF.
- 3-Ketoglutaryl-[acp] methyl ester <=> 3-Hydroxyglutaryl-[acp] methyl ester. 3-Ketoglutaryl-[acp] methyl ester + NADPH + H+ <=> 3-Hydroxyglutaryl-[acp] methyl ester + NADP+ (R10116, EC 1.1.1.100). Catalysed by 3-oxoacyl-[acyl-carrier protein] reductase: fabG, MUN86_16345, MUN86_21375, MUN86_24715, MUN86_26980, MUN86_27825.
- Glutaryl-[acp] methyl ester <=> 3-Ketopimeloyl-[acp] methyl ester. Glutaryl-[acp] methyl ester + Malonyl-[acyl-carrier protein] <=> 3-Ketopimeloyl-[acp] methyl ester + CO2 + Acyl-carrier protein (R10119, EC 2.3.1.179). Catalysed by 3-oxoacyl-[acyl-carrier-protein] synthase II: fabF.
- 3-Ketopimeloyl-[acp] methyl ester <=> 3-Hydroxypimeloyl-[acp] methyl ester. 3-Ketopimeloyl-[acp] methyl ester + NADPH + H+ <=> 3-Hydroxypimeloyl-[acp] methyl ester + NADP+ (R10120, EC 1.1.1.100). Catalysed by 3-oxoacyl-[acyl-carrier protein] reductase: fabG, MUN86_16345, MUN86_21375, MUN86_24715, MUN86_26980, MUN86_27825.
- Uridine <=> alpha-D-Ribose 1-phosphate. Uridine + Orthophosphate <=> Uracil + alpha-D-Ribose 1-phosphate (R01876, EC 2.4.2.3). Catalysed by uridine phosphorylase: MUN86_07975.
- D-Xylulose <=> D-Xylulose 5-phosphate. ATP + D-Xylulose <=> ADP + D-Xylulose 5-phosphate (R01639, EC 2.7.1.17). Catalysed by xylulokinase: MUN86_24645.
- (GlcA)2 (GlcNAc)1 (S)1 <=> (GlcA)1 (GlcNAc)1 (S)1. G13040 + H2O <=> G09660 + D-Glucuronate (R07818, EC 3.2.1.31). Catalysed by beta-glucuronidase: MUN86_18240.
- 3,4-Dihydroxy-L-phenylalanine <=> 4,5-seco-Dopa. 3,4-Dihydroxy-L-phenylalanine + Oxygen <=> 4,5-seco-Dopa (R08836, EC 1.13.11.-). Catalysed by 4,5-DOPA dioxygenase extradiol: ygiD (MUN86_13790).
- (Z)-But-2-ene-1,2,3-tricarboxylate <=> (2S,3R)-3-Hydroxybutane-1,2,3-tricarboxylate. (2S,3R)-3-Hydroxybutane-1,2,3-tricarboxylate <=> (Z)-But-2-ene-1,2,3-tricarboxylate + H2O (R04425, EC 4.2.1.99). Catalysed by aconitate hydratase A / 2-methylisocitrate dehydratase: MUN86_06560.
- ADP <=> dADP. dADP + Thioredoxin disulfide + H2O <=> Thioredoxin + ADP (R02017, EC 1.17.4.1). Catalysed by ribonucleoside-diphosphate reductase beta chain: MUN86_29400.
- GDP <=> dGDP. dGDP + Thioredoxin disulfide + H2O <=> GDP + Thioredoxin (R02019, EC 1.17.4.1). Catalysed by ribonucleoside-diphosphate reductase beta chain: MUN86_29400.
- CDP <=> dCDP. dCDP + Thioredoxin disulfide + H2O <=> Thioredoxin + CDP (R02024, EC 1.17.4.1). Catalysed by ribonucleoside-diphosphate reductase beta chain: MUN86_29400.
- UDP <=> dUDP. dUDP + Thioredoxin disulfide + H2O <=> Thioredoxin + UDP (R02018, EC 1.17.4.1). Catalysed by ribonucleoside-diphosphate reductase beta chain: MUN86_29400.
- L-Leucine <=> 4-Methyl-2-oxopentanoate. L-Leucine + 2-Oxoglutarate <=> 4-Methyl-2-oxopentanoate + L-Glutamate (R01090, EC 2.6.1.42). Catalysed by branched-chain amino acid aminotransferase: MUN86_05240, MUN86_17300.
- 4-Methyl-2-oxopentanoate + Thiamin diphosphate <=> 3-Methyl-1-hydroxybutyl-ThPP + CO2 (R07601, EC 1.2.4.4). Catalysed by 2-oxoisovalerate dehydrogenase E1 component subunit alpha: MUN86_12040; 2-oxoisovalerate dehydrogenase E1 component subunit beta: MUN86_12035; 2-oxoisovalerate dehydrogenase E1 component: MUN86_00805.
- 3-Methyl-1-hydroxybutyl-ThPP + Enzyme N6-(lipoyl)lysine <=> [Dihydrolipoyllysine-residue (2-methylpropanoyl)transferase] S-(3-methylbutanoyl)dihydrolipoyllysine + Thiamin diphosphate (R07602, EC 1.2.4.4). Catalysed by 2-oxoisovalerate dehydrogenase E1 component subunit alpha: MUN86_12040; 2-oxoisovalerate dehydrogenase E1 component subunit beta: MUN86_12035; 2-oxoisovalerate dehydrogenase E1 component: MUN86_00805.
- (S)-3-Hydroxy-3-methylglutaryl-CoA <=> Acetoacetate. (S)-3-Hydroxy-3-methylglutaryl-CoA <=> Acetyl-CoA + Acetoacetate (R01360, EC 4.1.3.4). Catalysed by hydroxymethylglutaryl-CoA lyase: MUN86_10390.
- Oxaloacetate <=> L-Aspartate. L-Aspartate + 2-Oxoglutarate <=> Oxaloacetate + L-Glutamate (R00355, EC 2.6.1.1). Catalysed by aspartate aminotransferase: MUN86_03430, MUN86_05825, MUN86_10065, MUN86_15365.
- Anthraniloyl-CoA <=> 2-Methylquinolin-4-ol. Anthraniloyl-CoA + 2 Malonyl-CoA <=> 2-Methylquinolin-4-ol + 3 CO2 + 3 CoA (R12049, EC 2.3.1.-). Catalysed by acyl carrier protein: MUN86_01740, MUN86_04355, MUN86_09390, MUN86_29265, MUN86_30625.
- Indoleglycerol phosphate <=> Indole. Indoleglycerol phosphate <=> Indole + D-Glyceraldehyde 3-phosphate (R02340, EC 4.2.1.20). Catalysed by tryptophan synthase alpha chain: trpA; tryptophan synthase beta chain: trpB.
- 7,8-Dihydroneopterin 3'-triphosphate <=> 6-Carboxy-5,6,7,8-tetrahydropterin. 7,8-Dihydroneopterin 3'-triphosphate + H2O <=> 6-Carboxy-5,6,7,8-tetrahydropterin + Acetaldehyde + Triphosphate (R09959, EC 4.1.2.50). Catalysed by 6-pyruvoyltetrahydropterin/6-carboxytetrahydropterin synthase: MUN86_16240, MUN86_17760.
- 2-Amino-3-carboxymuconate semialdehyde <=> 2-Aminomuconate semialdehyde. 2-Amino-3-carboxymuconate semialdehyde <=> 2-Aminomuconate semialdehyde + CO2 (R04323, EC 4.1.1.45). Catalysed by aminocarboxymuconate-semialdehyde decarboxylase: MUN86_21360.
- 5,10-Methylenetetrahydrofolate <=> 5-Methyltetrahydrofolate. 5-Methyltetrahydrofolate + NAD+ <=> 5,10-Methylenetetrahydrofolate + NADH + H+ (R07168, EC 1.5.1.54). Catalysed by methylenetetrahydrofolate reductase (NADH): metF (MUN86_00010).
- 2-Oxo-3-hydroxy-4-phosphobutanoate <=> O-Phospho-4-hydroxy-L-threonine. O-Phospho-4-hydroxy-L-threonine + 2-Oxoglutarate <=> 2-Oxo-3-hydroxy-4-phosphobutanoate + L-Glutamate (R05085, EC 2.6.1.52). Catalysed by phosphoserine aminotransferase: MUN86_07920.
- 3-Amino-2-oxopropyl phosphate <=> Pyridoxine phosphate. 3-Amino-2-oxopropyl phosphate + 1-Deoxy-D-xylulose 5-phosphate <=> Pyridoxine phosphate + Orthophosphate + 2 H2O (R05838, EC 2.6.99.2). Catalysed by pyridoxine 5-phosphate synthase: MUN86_01945.
- Pyridoxine phosphate <=> Pyridoxal phosphate. Pyridoxine phosphate + Oxygen <=> Hydrogen peroxide + Pyridoxal phosphate (R00278, EC 1.4.3.5). Catalysed by pyridoxamine 5'-phosphate oxidase: pdxH (MUN86_11890).
- D-Glyceraldehyde 3-phosphate <=> 3-Phospho-D-glycerate. D-Glyceraldehyde 3-phosphate + NADP+ + H2O <=> 3-Phospho-D-glycerate + NADPH + H+ (R01058, EC 1.2.1.9). Catalysed by glyceraldehyde-3-phosphate dehydrogenase (NADP+): MUN86_27870.
- Thiamin monophosphate <=> Thiamine. Thiamin monophosphate + H2O <=> Thiamine + Orthophosphate (R02135, EC 3.1.3.100). Catalysed by ribosome biogenesis GTPase / thiamine phosphate phosphatase: rsgA (MUN86_09905).
- UDP-N-acetyl-alpha-D-glucosamine <=> UDP-2-acetamido-2,6-dideoxy-beta-L-arabino-hexos-4-ulose. UDP-N-acetyl-alpha-D-glucosamine <=> UDP-2-acetamido-2,6-dideoxy-beta-L-arabino-hexos-4-ulose + H2O (R09697, EC 4.2.1.115). Catalysed by UDP-N-acetylglucosamine 4,6-dehydratase: pseB (MUN86_08790).
- L-Histidine <=> Urocanate. L-Histidine <=> Urocanate + Ammonia (R01168, EC 4.3.1.3). Catalysed by histidine ammonia-lyase: hutH (MUN86_09230).
- Nicotinate <=> 6-Hydroxynicotinate. Nicotinate + H2O + 2 Ferricytochrome <=> 6-Hydroxynicotinate + 2 Ferrocytochrome + 2 H+ (R09473, EC 1.17.2.1). Catalysed by nicotinate dehydrogenase subunit A: MUN86_13120; nicotinate dehydrogenase subunit B: MUN86_13125.
- L-Threonine <=> 2-Oxobutanoate. L-Threonine <=> 2-Oxobutanoate + Ammonia (R00996, EC 4.3.1.19). Catalysed by threonine dehydratase: ilvA (MUN86_05265).
- (Gal)1 (GlcNAc)2 (S)1 <=> (Gal)1 (GlcNAc)1 (S)1. G13074 + H2O <=> G01391 + N-Acetyl-D-glucosamine (R07809, EC 3.2.1.52). Catalysed by hexosaminidase: MUN86_16985, MUN86_30225.
- (Gal)1 (GlcNAc)2 (S)2 <=> (Gal)1 (GlcNAc)1 (S)1. G13073 + H2O <=> G01391 + N-Acetyl-D-glucosamine 6-sulfate (R07810, EC 3.2.1.52). Catalysed by hexosaminidase: MUN86_16985, MUN86_30225.
- 7,8-Dihydroneopterin 3'-triphosphate <=> 6-Pyruvoyltetrahydropterin. 7,8-Dihydroneopterin 3'-triphosphate <=> 6-Pyruvoyltetrahydropterin + Triphosphate (R04286, EC 4.2.3.12). Catalysed by 6-pyruvoyltetrahydropterin/6-carboxytetrahydropterin synthase: MUN86_16240, MUN86_17760.
- dUTP <=> dUMP. dUTP + H2O <=> dUMP + Diphosphate (R02100, EC 3.6.1.23). Catalysed by dUTP diphosphatase: dut (MUN86_20220).
- Ammonia <=> L-Glutamine. ATP + L-Glutamate + Ammonia <=> ADP + Orthophosphate + L-Glutamine (R00253, EC 6.3.1.2). Catalysed by glutamine synthetase: MUN86_12580.
- N-Acetylornithine <=> L-Ornithine. N-Acetylornithine + H2O <=> Acetate + L-Ornithine (R00669, EC 3.5.1.16). Catalysed by acetylornithine deacetylase: MUN86_05995.
- L-Arginine <=> L-Ornithine + Urea. L-Arginine + H2O <=> L-Ornithine + Urea (R00551, EC 3.5.3.1). Catalysed by arginase: MUN86_16070, MUN86_24295, MUN86_25425.
- Propanoyl-CoA <=> Propenoyl-CoA. Electron-transferring flavoprotein + Propanoyl-CoA <=> Reduced electron-transferring flavoprotein + Propenoyl-CoA (R04432, EC 1.3.8.1). Catalysed by butyryl-CoA dehydrogenase: MUN86_19915.
- O-Phospho-L-homoserine <=> L-Threonine. O-Phospho-L-homoserine + H2O <=> L-Threonine + Orthophosphate (R01466, EC 4.2.3.1). Catalysed by threonine synthase: MUN86_04060, thrC (MUN86_22385).
- L-Ribulose 5-phosphate <=> D-Xylulose 5-phosphate (R05850, EC 5.1.3.4). Catalysed by L-ribulose-5-phosphate 4-epimerase: MUN86_06730.
- L-Serine <=> Pyruvate. L-Serine <=> Pyruvate + Ammonia (R00220, EC 4.3.1.17, 4.3.1.19). Catalysed by L-serine dehydratase: sdaAA (MUN86_01685), sdaAB (MUN86_11945); threonine dehydratase: ilvA.
- 8-Amino-7-(carboxyamino)nonanoate <=> Dethiobiotin. 8-Amino-7-(carboxyamino)nonanoate + ATP <=> Dethiobiotin + ADP + Orthophosphate (R12934, EC 6.3.3.3). Catalysed by dethiobiotin synthetase: bioD.
- D-Glucose 1-phosphate <=> CDP-glucose. CTP + D-Glucose 1-phosphate <=> Diphosphate + CDP-glucose (R00956, EC 2.7.7.33). Catalysed by glucose-1-phosphate cytidylyltransferase: rfbF (MUN86_04915).
- L-Glutamate + L-Cysteine <=> gamma-L-Glutamyl-L-cysteine. ATP + L-Glutamate + L-Cysteine <=> ADP + Orthophosphate + gamma-L-Glutamyl-L-cysteine (R00894, EC 6.3.2.2). Catalysed by glutamate---cysteine ligase / carboxylate-amine ligase: MUN86_13005.
- L-Histidine <=> Hercynine. L-Histidine + 3 S-Adenosyl-L-methionine + H+ <=> Hercynine + 3 S-Adenosyl-L-homocysteine (R01169, EC 2.1.1.44). Catalysed by L-histidine Nalpha-methyltransferase: egtD (MUN86_15360).
- Decaprenol phosphate + UDP-N-acetyl-D-glucosamine <=> GlcNAc-pyrophosphoryldecaprenol. UDP-N-acetyl-D-glucosamine + Decaprenol phosphate <=> UMP + GlcNAc-pyrophosphoryldecaprenol (R12075, EC 2.7.8.35). Catalysed by UDP-GlcNAc:undecaprenyl-phosphate/decaprenyl-phosphate GlcNAc-1-phosphate transferase: MUN86_01540.
- UTP <=> CTP. ATP + UTP + Ammonia <=> ADP + Orthophosphate + CTP (R00571, EC 6.3.4.2). Catalysed by CTP synthase: MUN86_16695.
- UTP <=> CTP. ATP + UTP + L-Glutamine + H2O <=> ADP + Orthophosphate + CTP + L-Glutamate (R00573, EC 6.3.4.2). Catalysed by CTP synthase: MUN86_16695.
- 1D-myo-Inositol 3-phosphate <=> myo-Inositol. 1D-myo-Inositol 3-phosphate + H2O <=> myo-Inositol + Orthophosphate (R01187, EC 3.1.3.25). Catalysed by myo-inositol-1(or 4)-monophosphatase: MUN86_22570, MUN86_29455.
- L-Glutamate <=> L-Glutamyl 5-phosphate. ATP + L-Glutamate <=> ADP + L-Glutamyl 5-phosphate (R00239, EC 2.7.2.11). Catalysed by glutamate 5-kinase: proB (MUN86_04045).
- (S)-Malate <=> Pyruvate + CO2. (S)-Malate + NADP+ <=> Pyruvate + CO2 + NADPH + H+ (R00216, EC 1.1.1.40). Catalysed by malate dehydrogenase (oxaloacetate-decarboxylating)(NADP+): MUN86_20600.
- D-Galactose <=> alpha-D-Galactose (R10619, EC 5.1.3.3). Catalysed by aldose 1-epimerase: MUN86_06720.
- 1-Acyl-sn-glycerol 3-phosphate <=> Phosphatidate. Phosphatidate + CoA <=> 1-Acyl-sn-glycerol 3-phosphate + Acyl-CoA (R02241, EC 2.3.1.51). Catalysed by 1-acyl-sn-glycerol-3-phosphate acyltransferase: MUN86_17275.
- dTDP-3-amino-3,4,6-trideoxy-D-glucose <=> dTDP-D-desosamine. dTDP-3-amino-3,4,6-trideoxy-D-glucose + 2 S-Adenosyl-L-methionine <=> dTDP-D-desosamine + 2 S-Adenosyl-L-homocysteine (R06427, EC 2.1.1.234). Catalysed by dTDP-3-amino-3,4,6-trideoxy-alpha-D-glucopyranose N,N-dimethyltransferase: MUN86_07700.
- 3-(Methylthio)propanoate <=> 3-(Methylthio)propanoyl-CoA. ATP + 3-(Methylthio)propanoate + CoA <=> AMP + Diphosphate + 3-(Methylthio)propanoyl-CoA (R10820, EC 6.2.1.44). Catalysed by 3-(methylthio)propionyl---CoA ligase: MUN86_16395.
- dTDP-4-amino-4,6-dideoxy-D-galactose <=> dTDP-4-acetamido-4,6-dideoxy-alpha-D-galactose. Acetyl-CoA + dTDP-4-amino-4,6-dideoxy-D-galactose <=> CoA + dTDP-4-acetamido-4,6-dideoxy-alpha-D-galactose (R10142, EC 2.3.1.210). Catalysed by dTDP-4-amino-4,6-dideoxy-D-galactose acyltransferase: MUN86_04705.
- Prephenate <=> 3-(4-Hydroxyphenyl)pyruvate. Prephenate + NAD+ <=> 3-(4-Hydroxyphenyl)pyruvate + CO2 + NADH + H+ (R01728, EC 1.3.1.12). Catalysed by prephenate dehydrogenase: MUN86_22650.
- Pectin <=> Pectate. Pectin + n H2O <=> n Methanol + Pectate (R02362, EC 3.1.1.11). Catalysed by pectinesterase: MUN86_24310, MUN86_24315.
- CDP-diacylglycerol <=> Phosphatidylserine. CDP-diacylglycerol + L-Serine <=> CMP + Phosphatidylserine (R01800, EC 2.7.8.8). Catalysed by CDP-diacylglycerol---serine O-phosphatidyltransferase: MUN86_02640.
- L-Arogenate <=> L-Phenylalanine. L-Arogenate <=> L-Phenylalanine + H2O + CO2 (R00691, EC 4.2.1.51). Catalysed by prephenate dehydratase: MUN86_22660.
- L-Glutamate 5-semialdehyde <=> L-Glutamate. L-Glutamate 5-semialdehyde + NADP+ + H2O <=> L-Glutamate + NADPH + H+ (R13148, EC 1.2.1.88). Catalysed by 1-pyrroline-5-carboxylate dehydrogenase: pruA (MUN86_03080).
- UDP-alpha-D-galactose <=> UDP-alpha-D-galactofuranose (R00505, EC 5.4.99.9). Catalysed by UDP-galactopyranose mutase: glf (MUN86_19115).
- Hexadecanoic acid <=> Palmitoyl-CoA. ATP + Hexadecanoic acid + CoA <=> AMP + Palmitoyl-CoA + Diphosphate (R01280, EC 6.2.1.3). Catalysed by long-chain-fatty-acid---CoA ligase: MUN86_02145, MUN86_12435.
- Ubiquinone + NADH + H+ => Ubiquinol + NAD+. Ubiquinone + NADH + H+ + 4 H+ <=> Ubiquinol + NAD+ + 4 H+ (R11945, EC 7.1.1.2). Catalysed by NADH-quinone oxidoreductase subunit A: MUN86_03075; NADH-quinone oxidoreductase subunit B: MUN86_03070; NADH-quinone oxidoreductase subunit C: MUN86_03065; NADH-quinone oxidoreductase subunit D: MUN86_03060; NADH-quinone oxidoreductase subunit E: MUN86_03055; NADH-quinone oxidoreductase subunit F: nuoF (MUN86_03050); NADH-quinone oxidoreductase subunit H: nuoH (MUN86_03040); NADH-quinone oxidoreductase subunit I: MUN86_03035; NADH-quinone oxidoreductase subunit J: MUN86_03030; NADH-quinone oxidoreductase subunit K: nuoK (MUN86_03010); NADH-quinone oxidoreductase subunit L: nuoL (MUN86_03005); NADH-quinone oxidoreductase subunit M: MUN86_03000; NADH-quinone oxidoreductase subunit N: MUN86_02995.
- 2-Oxoadipate <=> Glutaryl-CoA. 2-Oxoadipate + CoA + NAD+ <=> Glutaryl-CoA + CO2 + NADH + H+ (R01933, EC 1.2.1.-). Catalysed by dihydrolipoyl dehydrogenase: lpdA; 2-oxoglutarate dehydrogenase E2 component (dihydrolipoamide succinyltransferase): odhB, MUN86_08025.
- Malonyl-[acyl-carrier protein] + Hexadecanoyl-[acp] <=> 3-Oxostearoyl-[acp]. Hexadecanoyl-[acp] + Malonyl-[acyl-carrier protein] <=> 3-Oxostearoyl-[acp] + Acyl-carrier protein + CO2 (R07762, EC 2.3.1.179). Catalysed by 3-oxoacyl-[acyl-carrier-protein] synthase II: fabF.
- 3-Oxostearoyl-[acp] <=> (3R)-3-Hydroxyoctadecanoyl-[acyl-carrier protein]. 3-Oxostearoyl-[acp] + NADPH + H+ <=> (3R)-3-Hydroxyoctadecanoyl-[acyl-carrier protein] + NADP+ (R07763, EC 1.1.1.100). Catalysed by 3-oxoacyl-[acyl-carrier protein] reductase: fabG, MUN86_16345, MUN86_21375, MUN86_24715, MUN86_26980, MUN86_27825.
- Links beta-Carotene and Zeaxanthin. beta-Carotene + 4 Reduced ferredoxin + 2 H+ + 2 Oxygen <=> Zeaxanthin + 4 Oxidized ferredoxin + 2 H2O (R09747, EC 1.14.15.24). Catalysed by beta-carotene 3-hydroxylase: MUN86_06340.
- Zeaxanthin <=> Adonixanthin. Zeaxanthin + 2 Reduced acceptor + 2 Oxygen <=> Adonixanthin + 2 Acceptor + 3 H2O (R07571, EC 1.14.99.64). Catalysed by beta-carotene/zeaxanthin 4-ketolase: MUN86_06380.
- Adonixanthin <=> Astaxanthin. Adonixanthin + 2 Reduced acceptor + 2 Oxygen <=> Astaxanthin + 2 Acceptor + 3 H2O (R07573, EC 1.14.99.64). Catalysed by beta-carotene/zeaxanthin 4-ketolase: MUN86_06380.
- CoA <=> Acyl-carrier protein. CoA + Apo-[acyl-carrier protein] <=> Adenosine 3',5'-bisphosphate + Acyl-carrier protein (R01625, EC 2.7.8.-). Catalysed by 4'-phosphopantetheinyl transferase: MUN86_07080.
- Acyl-carrier protein <=> Pantetheine 4'-phosphate. Acyl-carrier protein + H2O <=> Pantetheine 4'-phosphate + Apo-[acyl-carrier protein] (R01623, EC 3.1.4.14). Catalysed by acyl carrier protein phosphodiesterase: MUN86_12345.
- Hexadecanoyl-[acp] <=> Hexadecenoyl-[acyl-carrier protein]. Hexadecanoyl-[acp] + 2 Reduced ferredoxin + Oxygen + 2 H+ <=> Hexadecenoyl-[acyl-carrier protein] + 2 Oxidized ferredoxin + 2 H2O (R08161, EC 1.14.19.2). Catalysed by acyl-[acyl-carrier protein] desaturase: MUN86_09855.
- Acetoacetyl-CoA <=> Acetoacetate. Succinyl-CoA + Acetoacetate <=> Succinate + Acetoacetyl-CoA (R00410, EC 2.8.3.5). Catalysed by 3-oxoacid CoA-transferase subunit A: MUN86_16880; 3-oxoacid CoA-transferase subunit B: MUN86_16890.
- Acetoacetyl-CoA <=> (S)-3-Hydroxybutanoyl-CoA. (S)-3-Hydroxybutanoyl-CoA + NADP+ <=> Acetoacetyl-CoA + NADPH + H+ (R01976, EC 1.1.1.157). Catalysed by 3-hydroxybutyryl-CoA dehydrogenase: MUN86_04575, MUN86_10740, MUN86_23105.
- Propanoyl-CoA <=> Propanoyl phosphate. Propanoyl-CoA + Orthophosphate <=> Propanoyl phosphate + CoA (R00921, EC 2.3.1.8). Catalysed by phosphate acetyltransferase: pta.
- Propanoyl-CoA <=> 2-Methylacetoacetyl-CoA. Propanoyl-CoA + Acetyl-CoA <=> CoA + 2-Methylacetoacetyl-CoA (R00927, EC 2.3.1.16). Catalysed by acetyl-CoA acyltransferase: MUN86_02160.
- 2,5-Dichloro-4-oxohex-2-enedioate <=> 2,5-Dichloro-carboxymethylenebut-2-en-4-olide. 2,5-Dichloro-carboxymethylenebut-2-en-4-olide + H2O <=> 2,5-Dichloro-4-oxohex-2-enedioate (R06835, EC 3.1.1.45). Catalysed by carboxymethylenebutenolidase: MUN86_08260, MUN86_13760.
- Fumarate <=> L-Aspartate. L-Aspartate <=> Fumarate + Ammonia (R00490, EC 4.3.1.1). Catalysed by aspartate ammonia-lyase: aspA (MUN86_22160).
- L-Glutamate <=> L-Glutamine. L-Glutamine + H2O <=> L-Glutamate + Ammonia (R00256, EC 3.5.1.2, 6.3.5.5). Catalysed by carbamoyl-phosphate synthase large subunit: carB; carbamoyl-phosphate synthase small subunit: carA; phosphoribosylformylglycinamidine synthase subunit PurQ / glutaminase: MUN86_20865.
- 2-Oxoglutaramate <=> 2-Oxoglutarate. 2-Oxoglutaramate + H2O <=> 2-Oxoglutarate + Ammonia (R00269, EC 3.5.1.3). Catalysed by omega-amidase: MUN86_20700.
- L-Glutamate <=> D-Glutamate (R00260, EC 5.1.1.3). Catalysed by glutamate racemase: murI (MUN86_15215).
- 2-Oxoglutarate <=> L-Glutamate. 2 L-Glutamate + NADP+ <=> L-Glutamine + 2-Oxoglutarate + NADPH + H+ (R00114, EC 1.4.1.13). Catalysed by glutamate synthase (NADPH) small chain: MUN86_09315.
- L-Glutamate <=> (S)-1-Pyrroline-5-carboxylate. (S)-1-Pyrroline-5-carboxylate + NAD+ + 2 H2O <=> L-Glutamate + NADH + H+ (R00707, EC 1.2.1.88). Catalysed by 1-pyrroline-5-carboxylate dehydrogenase: pruA.
- (4R)-4-Hydroxy-2-oxoglutarate <=> L-erythro-4-Hydroxyglutamate. L-erythro-4-Hydroxyglutamate + 2-Oxoglutarate <=> (4R)-4-Hydroxy-2-oxoglutarate + L-Glutamate (R05052, EC 2.6.1.1). Catalysed by aspartate aminotransferase: MUN86_03430, MUN86_05825, MUN86_10065, MUN86_15365.
- L-erythro-4-Hydroxyglutamate <=> L-1-Pyrroline-3-hydroxy-5-carboxylate. L-1-Pyrroline-3-hydroxy-5-carboxylate + NAD+ + 2 H2O <=> L-erythro-4-Hydroxyglutamate + NADH + H+ (R04444, EC 1.2.1.88). Catalysed by 1-pyrroline-5-carboxylate dehydrogenase: pruA.
- L-erythro-4-Hydroxyglutamate <=> L-1-Pyrroline-3-hydroxy-5-carboxylate. L-1-Pyrroline-3-hydroxy-5-carboxylate + NADP+ + 2 H2O <=> L-erythro-4-Hydroxyglutamate + NADPH + H+ (R04445, EC 1.2.1.88). Catalysed by 1-pyrroline-5-carboxylate dehydrogenase: pruA.
- L-erythro-4-Hydroxyglutamate <=> L-4-Hydroxyglutamate semialdehyde. L-erythro-4-Hydroxyglutamate + NADH + H+ <=> L-4-Hydroxyglutamate semialdehyde + NAD+ + H2O (R05051, EC 1.2.1.88). Catalysed by 1-pyrroline-5-carboxylate dehydrogenase: pruA.
- Hydroxypyruvate <=> 2-Hydroxy-3-oxopropanoate (R01394, EC 5.3.1.22). Catalysed by hydroxypyruvate isomerase: MUN86_23355.
